Prokaryote_Universal (emmamglass/reconstructor): furaneol and mesifurane biosynthesis
Organism: an organism or community that the file does not name
9 reactions.
The model file names no subsystems; reactions are grouped by the subsystem or pathway that their identifiers have in BiGG, VMH, KEGG or MetaCyc, so a group may be only a fragment of its pathway.

1. RXN-9571 (rxn25673_c)
   2,5-dimethylfuran-3,4-diol => 2,5-Dimethyl-3-hydroxy-4-oxo-4,5-dihydrofuran  (cytosol)

2. rxn45741_c, EC 2.4.1.M28
   UDP-glucose + 2,5-Dimethyl-3-hydroxy-4-oxo-4,5-dihydrofuran <=> UDP + 2,5-dimethyl-4-hydroxy-3(2H)-furanone 6'O-malonyl-beta-D-glucopyranoside  (cytosol)

3. rxn47500_c
   Malonyl-CoA + 2,5-dimethyl-4-hydroxy-3(2H)-furanone 6'O-malonyl-beta-D-glucopyranoside <=> CoA + malonyl-furaneol glucopyranoside  (cytosol)

4. rxn48328_c
   2,5-Dimethyl-3-hydroxy-4-oxo-4,5-dihydrofuran + NAD(P)+ <=> H+ + NADH-P-OR-NOP + (2E)-ethylidene-4-hydroxy-5-methyl-3(2H)-furanone  (cytosol)

5. 4-hydroxy-2,5-dimethylfuran-3(2H)-one:NADP+ oxidoreductase (rxn25668_c)
   NADPH + H+ + (2E)-ethylidene-4-hydroxy-5-methyl-3(2H)-furanone => NADP + 2,5-Dimethyl-3-hydroxy-4-oxo-4,5-dihydrofuran  (cytosol)

6. rxn43825_c
   1-deoxy-2,3-hexodiulose-6-phosphate <=> H2O + Phosphate + (2E)-ethylidene-4-hydroxy-5-methyl-3(2H)-furanone  (cytosol)

7. RXN-9574 (rxn25674_c), EC 2.1.1.-
   S-Adenosyl-L-methionine + 2,5-dimethylfuran-3,4-diol <=> S-Adenosyl-homocysteine + H+ + mesifurane (enol form)  (cytosol)

8. RXN-9575 (rxn25675_c)
   2,5-dimethyl-4-methoxy-3(2H)-furanone <=> mesifurane (enol form)  (cytosol)

9. rxn41693_c
   1,6-di-O-phosphonato-beta-D-fructofuranose => Phosphate + 1-deoxy-2,3-hexodiulose-6-phosphate  (cytosol)